Path2Models BMID000000140636: Pentose and glucuronate interconversions
Organism: Bacteroides vulgatus (strain ATCC 8482 / DSM 1447 / NCTC 11154)
18 reactions and 25 genes.
The model assigns no subsystems; reactions are grouped by the KEGG pathway of their KEGG reaction, so a group may be only a fragment of its pathway. Arrows are two-way because the pipeline did not curate directions.

1. D-Ribulose-5-phosphate 3-epimerase, EC 5.1.3.1
   D-xylulose 5-phosphate(2-) <-> D-ribulose 5-phosphate(2-)  (intracellular)
   Genes: rpe [BVU_0050] or MetaCyc_GH96_50_MONOMER
   KEGG R01529

2. L-Arabinose aldose-ketose-isomerase, EC 5.3.1.4
   L-arabinopyranose <-> L-Ribulose  (intracellular)
   Genes: araA [BVU_2320]
   KEGG R01761

3. ATP:D-xylulose 5-phosphotransferase, EC 2.7.1.17
   H(+) + D-xylulose 5-phosphate(2-) + ADP <-> ATP + D-Xylulose  (intracellular)
   Genes: BVU_RS19820 [BVU_3954]
   KEGG R01639

4. D-xylose aldose-ketose-isomerase, EC 5.3.1.5
   D-xylose <-> D-Xylulose  (intracellular)
   Genes: xylA [BVU_3953]
   KEGG R01432

5. D-glucuronate aldose-ketose-isomerase, EC 5.3.1.12
   D-glucopyranuronate <-> D-fructuronate  (intracellular)
   Genes: uxaC [BVU_3074]
   KEGG R01482

6. D-Galacturonate aldose-ketose-isomerase, EC 5.3.1.12
   D-Tagaturonate <-> alpha-D-galacturonate  (intracellular)
   Genes: uxaC [BVU_3074]
   KEGG R01983

7. Pectin pectylhydrolase, EC 3.1.1.11
   H2O + a pectin <-> methanol + Pectate  (intracellular)
   Genes: BVU_RS09210 [BVU_1815]
   KEGG R02362, R06250

8. 4-(4-deoxy-alpha-D-galact-4-enuronosyl)-D-galacturonate lyase, EC 4.2.2.6
   2 5-dehydro-4-deoxy-D-glucuronate <-> 4-(4-deoxy-alpha-D-gluc-4-enuronosyl)-D-galacturonate  (intracellular)
   Genes: BVU_RS00850 [BVU_0165]
   KEGG R04382, R06249

9. 5-Dehydro-4-deoxy-D-glucuronate ketol-isomerase, EC 5.3.1.17
   5-dehydro-4-deoxy-D-glucuronate <-> 3-deoxy-D-glycero-hexo-2,5-diulosonate  (intracellular)
   Genes: kduI [BVU_1107] or kduI [BVU_1795] or MetaCyc_GH96_1104_MONOMER or MetaCyc_GH96_1792_MONOMER
   KEGG R04383

10. 2-Dehydro-3-deoxy-D-gluconate:NAD+ 5-oxidoreductase, EC 1.1.1.125, 1.1.1.127
   H(+) + NADH(2-) + 3-deoxy-D-glycero-hexo-2,5-diulosonate <-> 2-dehydro-3-deoxy-D-gluconate + NAD(+)  (intracellular)
   Genes: MetaCyc_GH96_1103_MONOMER
   KEGG R01542

11. D-mannonate hydro-lyase, EC 4.2.1.8
   H2O + 2-dehydro-3-deoxy-D-gluconate <-> D-mannonate  (intracellular)
   Genes: uxuA [BVU_1262] or uxuA [BVU_3035] or MetaCyc_GH96_3045_MONOMER or MetaCyc_GH96_1259_MONOMER or MetaCyc_GH96_2168_MONOMER or MetaCyc_GH96_3027_MONOMER
   KEGG R05606

12. D-altronate hydro-lyase (2-dehydro-3-deoxy-D-gluconate-forming), EC 4.2.1.7
   H2O + 2-dehydro-3-deoxy-D-gluconate <-> D-altronate  (intracellular)
   Genes: BVU_RS15385 [BVU_3053] or MetaCyc_GH96_3045_MONOMER
   KEGG R01540

13. D-Altronate:NAD+ 3-oxidoreductase, EC 1.1.1.57, 1.1.1.58
   H(+) + NADH(2-) + D-Tagaturonate <-> D-altronate + NAD(+)  (intracellular)
   Genes: BVU_RS15500 [BVU_3075]
   KEGG R02555

14. UDP-glucose:NAD+ 6-oxidoreductase, EC 1.1.1.22
   H2O + UDP-D-glucose(2-) + 2 NAD(+) <-> 3 H(+) + 2 NADH(2-) + UDP-alpha-D-glucuronate(3-)  (intracellular)
   Genes: BVU_RS15905 [BVU_3154] or MetaCyc_GH96_3146_MONOMER
   KEGG R00286

15. ATP:L-xylulose 1-phosphotransferase, EC 2.7.1.5
   ATP + L-Xylulose <-> ADP + L-Xylulose 1-phosphate  (intracellular)
   Genes: rhaB [BVU_0595]
   KEGG R01902

16. L-xylulose 1-phosphate glycolaldehyde-lyase (glycerone-phosphate-forming), EC 4.1.2.19
   H(+) + glycolaldehyde + glycerone phosphate <-> L-Xylulose 1-phosphate  (intracellular)
   Genes: rhaD [BVU_0598]
   KEGG R01785

17. UTP:alpha-D-glucose-1-phosphate uridylyltransferase, EC 2.7.7.9
   H(+) + diphosphate(3-) + UDP-D-glucose(2-) <-> H(+) + UTP (3-) + alpha-D-glucose 1-phosphate(2-)  (intracellular)
   Genes: MetaCyc_GH96_3939_MONOMER
   KEGG R00289

18. L-ribulose-5-phosphate 4-epimerase, EC 5.1.3.4
   D-xylulose 5-phosphate(2-) <-> L-ribulose 5-phosphate(2-)  (intracellular)
   Genes: MetaCyc_GH96_2316_MONOMER
   KEGG R05850

Genes: rpe, MetaCyc_GH96_50_MONOMER, araA, BVU_RS19820, xylA, BVU_RS15905, MetaCyc_GH96_3146_MONOMER, uxaC, uxuA, MetaCyc_GH96_3045_MONOMER, MetaCyc_GH96_1259_MONOMER, MetaCyc_GH96_2168_MONOMER, MetaCyc_GH96_3027_MONOMER, BVU_RS15385, BVU_RS15500, BVU_RS09210, BVU_RS00850, kduI, MetaCyc_GH96_1104_MONOMER, MetaCyc_GH96_1792_MONOMER, rhaB, rhaD, MetaCyc_GH96_3939_MONOMER, MetaCyc_GH96_2316_MONOMER, MetaCyc_GH96_1103_MONOMER